One subsystem of AGORA2 Salmonella enterica subsp enterica serovar Agona str 26 F 98, a genome-scale metabolic model of Salmonella enterica subsp enterica serovar Agona str 26 F 98, version 2.01: 28 reactions and 29 genes.

- chorismate + L-glutamine -> 4-amino-4-deoxychorismate + L-glutamate in the cytosol. 4-amino-4-deoxychorismate synthase (EC 2.6.1.85), encoded by 1265681.3.305_21.peg or 1265681.3.365_22.peg.
- 4-amino-4-deoxychorismate -> 4-Aminobenzoate + H+ + Pyruvate in the cytosol. 4-aminobenzoate synthase (EC 4.1.3.38), encoded by 1265681.3.810.peg.
- 2-Amino-4-hydroxy-6-hydroxymethyl-7,8-dihydropteridine + 4-Aminobenzoate -> Dihydropteroate + H2O in the cytosol. dihydropteroate synthase (EC 2.5.1.15), encoded by (WP_000764711.1 or SA26_RS07575) or WP_000445179.1.
- ATP + Dihydropteroate + L-glutamate -> ADP + 7,8-Dihydrofolate + H+ + phosphate in the cytosol. dihydrofolate synthase (EC 6.3.2.12), encoded by 1265681.3.3738_11_19.peg.
- 7,8-Dihydrofolate + NADP+ <-> Folate + NADPH in the cytosol. dihydrofolate reductase (EC 1.5.1.3), encoded by SA26_RS20430 or WP_000624379.1.
- 7,8-Dihydrofolate + H+ + NADPH <-> NADP+ + 5,6,7,8-Tetrahydrofolate in the cytosol. Dihydrofolate Reductase (EC 1.5.1.3), encoded by 1265681.3.2903_12.peg.
- 5-formyltetrahydrofolate(2-) + L-glutamate <-> H+ + N-Formyl-L-glutamate + 5,6,7,8-Tetrahydrofolate in the cytosol. 5-Formyltetrahydrofolate:L-glutamate N-formiminotransferase, encoded by SA26_RS27690 or WP_001285165.1.
- ATP + L-glutamate + 5,6,7,8-Tetrahydrofolate -> ADP + H+ + phosphate + Tetrahydrofolyl-[Glu](2) in the cytosol. TetrahydrofolateL-glutamate gamma-ligase (ADP-forming) (EC 6.3.2.17), encoded by 1265681.3.3738_11_19.peg.
- 5-Formiminotetrahydrofolate + L-glutamate <-> N-Formimidoyl-L-glutamate + H+ + 5,6,7,8-Tetrahydrofolate in the cytosol. Glutamate formiminotransferase (EC 2.1.2.5) @ Glutamate formyltransferase, encoded by SA26_RS27690 or WP_001285165.1.
- Glycine + NAD+ + 5,6,7,8-Tetrahydrofolate -> CO2 + 5,10-Methylenetetrahydrofolate + NADH + Ammonium in the cytosol. Glycine Cleavage System (EC 2.1.2.10), encoded by WP_000972961.1 or (WP_001028589.1 or SA26_RS07955).
- 5-Methyltetrahydrofolate + NADP+ <-> 2 H+ + 5,10-Methylenetetrahydrofolate + NADPH in the cytosol. methylenetetrahydrofolate reductase NADPH2 (EC 1.5.1.20), encoded by WP_000007508.1 or SA26_RS12095.
- 5,10-Methylenetetrahydrofolate + NADP+ <-> 5,10-Methenyltetrahydrofolate + NADPH in the cytosol. Methylenetetrahydrofolate Dehydrogenase (NADP) (EC 1.5.1.5), encoded by SA26_RS14195 and SA26_RS14195.
- 5-formyltetrahydrofolate(2-) + H+ <-> H2O + 5,10-Methenyltetrahydrofolate in the cytosol. aminomethyltransferase, encoded by SA26_RS07955 or WP_001028589.1.
- H2O + 5,10-Methenyltetrahydrofolate <-> 10-Formyltetrahydrofolate + H+ in the cytosol. Methenyltetrahydrofolate Cyclohydrolase (EC 3.5.4.9), encoded by SA26_RS14195 and SA26_RS14195.
- 10-Formyltetrahydrofolate + ATP + 4 L-glutamate -> 10-formyltetrahydrofolate-[Glu](5) + ADP + 3 H2O + H+ + phosphate in the cytosol. Folylpolyglutamate Synthetase (10Fthf) (EC 6.3.2.17), encoded by SA26_RS24110 and SA26_RS24110.
- 10-Formyltetrahydrofolate + H2O -> Formate + H+ + 5,6,7,8-Tetrahydrofolate in the cytosol. formyltetrahydrofolate deformylase (EC 3.5.1.10), encoded by SA26_RS18980 or WP_001191152.1.
- N2-Formyl-N1-(5-phospho-D-ribosyl)glycinamide + 2 H+ + 5,6,7,8-Tetrahydrofolate <-> N1-(5-Phospho-D-ribosyl)glycinamide + H2O + 5,10-Methenyltetrahydrofolate in the cytosol. rxn03005, encoded by WP_001028589.1 or SA26_RS07955.
- 2-Amino-4-hydroxy-6-hydroxymethyl-7,8-dihydropteridine diphosphate + 4-Aminobenzoate -> Dihydropteroate + Diphosphate in the cytosol. dihydropteroate synthase (EC 2.5.1.15), encoded by 1265681.3.43.peg.
- meso-2,6-Diaminoheptanedioate + H2O + NADP+ <-> H+ + L-2-Amino-6-oxopimelate + NADPH + Ammonium in the cytosol. Meso-diaminopimelate D-dehydrogenase (EC 1.4.1.16), encoded by 1265681.3.2712.peg.
- 7,8-dihydroneopterin 3-triphosphate(4-) + H2O -> Dihydroneopterin monophosphate + H+ + Diphosphate in the cytosol. Dihydroneopterin triphosphate pyrophosphatase (EC 3.6.1.-), no gene assigned.
- Dihydroneopterin monophosphate + H2O -> Dihydroneopterin + phosphate in the cytosol. Dihydroneopterin monophosphate dephosphorylase (EC 3.6.1.-), no gene assigned.
- Dihydroneopterin -> 2-Amino-4-hydroxy-6-hydroxymethyl-7,8-dihydropteridine + glycolaldehyde in the cytosol. dihydroneopterin aldolase (EC 4.1.2.25), encoded by 1265681.3.3104_7.peg.
- 2-Amino-4-hydroxy-6-hydroxymethyl-7,8-dihydropteridine + ATP -> 2-Amino-4-hydroxy-6-hydroxymethyl-7,8-dihydropteridine diphosphate + AMP + H+ in the cytosol. 2-amino-4-hydroxy-6-hydroxymethyldihydropteridine diphosphokinase (EC 2.7.6.3), encoded by 1265681.3.248.peg.
- 5-formyltetrahydrofolate(2-) + ATP -> ADP + 5,10-Methenyltetrahydrofolate + phosphate in the cytosol. 5-Formethyltetrahydrofolate Cyclo-Ligase (EC 6.3.3.2), encoded by (SA26_RS24630 or WP_006493293.1) or WP_001263741.1.
- GTP + H2O -> Formamidopyrimidine nucleoside triphosphate in the cytosol. GTP 7, 8-8, 9-Dihydrolase (EC 3.5.4.16), encoded by SA26_RS25635.
- Formamidopyrimidine nucleoside triphosphate + H2O -> 2,5-Diaminopyrimidine nucleoside triphosphate + Formate + H+ in the cytosol. Formamidopyrimidine Nucleoside Triphosphate 7, 8-8, 9-Dihydrolase (EC 3.5.4.16), encoded by SA26_RS25635.
- 2,5-Diaminopyrimidine nucleoside triphosphate -> 2,5-Diamino-6-(5-triphosphoryl-3,4-trihydroxy-2-oxopentyl)- amino-4-oxopyrimidine in the cytosol. GTP 7, 8-8, 9-Dihydrolase (EC 3.5.4.16), encoded by SA26_RS25635.
- 7,8-dihydroneopterin 3-triphosphate(4-) + H2O -> 2,5-Diamino-6-(5-triphosphoryl-3,4-trihydroxy-2-oxopentyl)- amino-4-oxopyrimidine in the cytosol. 2-Amino-4-Hydroxy-6- (Erythro-1, 2, 3-Trihydroxypropyl) Dihydropteridine Triphosphate 7, 8-8, 9-Dihydrolase (EC 3.5.4.16), encoded by SA26_RS25635.

Subsystem: Folate metabolism